Pathway: Nitrogen metabolism - Helicobacter pylori Aklavik117
KEGG pathway hpya00910
Organism: Helicobacter pylori Aklavik117 (Prokaryotes > Bacteria > Campylobacterota > Helicobacter)
The steps and any description are KEGG's general ones. This genome's genes are matched to them by orthology.
Class: Metabolism > Energy metabolism

The biological process of the nitrogen cycle is a complex interplay among different microorganisms catalyzing different reactions, where nitrogen is found in various oxidation states ranging from +5 in nitrate to -3 in ammonia. The core nitrogen cycle involves four reduction pathways and two oxidation pathways. Nitrogen fixation is the process of reducing atmospheric molecular nitrogen to ammonia, a biologically useful reduced form incorporated into amino acids and other vital compounds. The ability of fixing atmospheric nitrogen by the nitrogenase enzyme complex is present in restricted prokaryotes (diazotrophs). The other reduction pathways are assimilatory nitrate reduction and dissimilatory nitrate reduction both for conversion to ammonia, and denitrification. Denitrification is a respiration in which nitrate or nitrite is reduced as a terminal electron acceptor under low oxygen or anoxic conditions, producing gaseous nitrogen compounds (N2, NO and N2O) to the atmosphere. The two oxidation pathways are nitrification and anaerobic ammonium oxidation (anammox). Nitrification is the oxidation of ammonia (NH3) with oxygen into nitrite followed by the oxidation of nitrite into nitrate. The first step is performed by ammonia-oxidizing microorganisms (e.g., Nitrosomonas and Nitrosococcus) and the second step by nitrite-oxidizing microorganisms (e.g., Nitrobacter). Anammox is a biochemical process of oxidizing ammonium (NH4+) into dinitrogen gas (N2) using nitrite as an electron acceptor. It occurs in the anammoxosome, a membrane bound compartment inside the cytoplasm, of anammox bacteria (e.g., Planctomycetes).

Reactions:
Ammonia => L-Glutamine. ATP + L-Glutamate + Ammonia <=> ADP + Orthophosphate + L-Glutamine (R00253, EC 6.3.1.2). Catalysed by glutamine synthetase: HPAKL117_02555.
L-Glutamate <=> Ammonia. L-Glutamate + NADP+ + H2O <=> 2-Oxoglutarate + Ammonia + NADPH + H+ (R00248, EC 1.4.1.4). Catalysed by glutamate dehydrogenase (NADP+): HPAKL117_05020.
CO2 => HCO3-. HCO3- + H+ <=> CO2 + H2O (R10092, EC 4.2.1.1). Catalysed by carbonic anhydrase: HPAKL117_00020; carbonic anhydrase: HPAKL117_05615.
2-Nitropropane => Nitrite. Ethylnitronate + Oxygen + Reduced FMN <=> Acetaldehyde + Nitrite + FMN + H2O (R00025, EC 1.13.12.16). Catalysed by nitronate monooxygenase: HPAKL117_03685.
Formamide => Ammonia + Formate. Formamide + H2O <=> Formate + Ammonia (R00524, EC 3.5.1.49). Catalysed by formamidase: amiF (HPAKL117_05870).
